Pathway: Fatty acid metabolism - Streptococcus pneumoniae AP200 (serotype 11A)
KEGG pathway snp01212
Organism: Streptococcus pneumoniae AP200 (serotype 11A) (Prokaryotes > Bacteria > Bacilli > Streptococcus)
Derived from the reference map by orthology, which does not show that the pathway is active here.
Class: Pathway map

Fatty acid biosynthesis, elongation (module M00083, complete in this genome):
1. Acetyl-[acyl-carrier protein] + Malonyl-[acyl-carrier protein] => Acetoacetyl-[acp]. Acetyl-[acyl-carrier protein] + Malonyl-[acyl-carrier protein] <=> Acetoacetyl-[acp] + CO2 + Acyl-carrier protein (R04355, EC 2.3.1.179). Catalysed by 3-oxoacyl-[acyl-carrier-protein] synthase II: SPAP_0440.
2. Acetoacetyl-[acp] => (3R)-3-Hydroxybutanoyl-[acyl-carrier protein]. (3R)-3-Hydroxybutanoyl-[acyl-carrier protein] + NADP+ <=> Acetoacetyl-[acp] + NADPH + H+ (R04533, EC 1.1.1.100). Catalysed by 3-oxoacyl-[acyl-carrier protein] reductase: SPAP_0439, SPAP_0769.
3. (3R)-3-Hydroxybutanoyl-[acyl-carrier protein] => But-2-enoyl-[acyl-carrier protein]. (3R)-3-Hydroxybutanoyl-[acyl-carrier protein] <=> But-2-enoyl-[acyl-carrier protein] + H2O (R04428, EC 4.2.1.59). Catalysed by 3-hydroxyacyl-[acyl-carrier-protein] dehydratase: SPAP_0442.
4. But-2-enoyl-[acyl-carrier protein] => Butyryl-[acp]. Butyryl-[acp] + NAD+ <=> But-2-enoyl-[acyl-carrier protein] + NADH + H+ (R04429, EC 1.3.1.9). Catalysed by enoyl-[acyl-carrier protein] reductase II: SPAP_0437.
5. Butyryl-[acp] + Malonyl-[acyl-carrier protein] => 3-Oxohexanoyl-[acp]. Butyryl-[acp] + Malonyl-[acyl-carrier protein] <=> 3-Oxohexanoyl-[acp] + CO2 + Acyl-carrier protein (R04952, EC 2.3.1.179). Catalysed by 3-oxoacyl-[acyl-carrier-protein] synthase II: SPAP_0440.
6. 3-Oxohexanoyl-[acp] => (3R)-3-Hydroxyhexanoyl-[acyl-carrier protein]. (3R)-3-Hydroxyhexanoyl-[acyl-carrier protein] + NADP+ <=> 3-Oxohexanoyl-[acp] + NADPH + H+ (R04953, EC 1.1.1.100). Catalysed by 3-oxoacyl-[acyl-carrier protein] reductase: SPAP_0439, SPAP_0769.
7. (3R)-3-Hydroxyhexanoyl-[acyl-carrier protein] => trans-Hex-2-enoyl-[acp]. (3R)-3-Hydroxyhexanoyl-[acyl-carrier protein] <=> trans-Hex-2-enoyl-[acp] + H2O (R04954, EC 4.2.1.59). Catalysed by 3-hydroxyacyl-[acyl-carrier-protein] dehydratase: SPAP_0442.
8. trans-Hex-2-enoyl-[acp] => Hexanoyl-[acp]. Hexanoyl-[acp] + NAD+ <=> trans-Hex-2-enoyl-[acp] + NADH + H+ (R04955, EC 1.3.1.9). Catalysed by enoyl-[acyl-carrier protein] reductase II: SPAP_0437.
9. Hexanoyl-[acp] + Malonyl-[acyl-carrier protein] => 3-Oxooctanoyl-[acp]. Hexanoyl-[acp] + Malonyl-[acyl-carrier protein] <=> 3-Oxooctanoyl-[acp] + CO2 + Acyl-carrier protein (R04957, EC 2.3.1.179). Catalysed by 3-oxoacyl-[acyl-carrier-protein] synthase II: SPAP_0440.
10. 3-Oxooctanoyl-[acp] => (3R)-3-Hydroxyoctanoyl-[acyl-carrier protein]. (3R)-3-Hydroxyoctanoyl-[acyl-carrier protein] + NADP+ <=> 3-Oxooctanoyl-[acp] + NADPH + H+ (R04536, EC 1.1.1.100). Catalysed by 3-oxoacyl-[acyl-carrier protein] reductase: SPAP_0439, SPAP_0769.
11. (3R)-3-Hydroxyoctanoyl-[acyl-carrier protein] => trans-Oct-2-enoyl-[acp]. (3R)-3-Hydroxyoctanoyl-[acyl-carrier protein] <=> trans-Oct-2-enoyl-[acp] + H2O (R04537, EC 4.2.1.59). Catalysed by 3-hydroxyacyl-[acyl-carrier-protein] dehydratase: SPAP_0442.
12. trans-Oct-2-enoyl-[acp] => Octanoyl-[acp]. Octanoyl-[acp] + NAD+ <=> trans-Oct-2-enoyl-[acp] + NADH + H+ (R04958, EC 1.3.1.9). Catalysed by enoyl-[acyl-carrier protein] reductase II: SPAP_0437.
13. Octanoyl-[acp] + Malonyl-[acyl-carrier protein] => 3-Oxodecanoyl-[acp]. Octanoyl-[acp] + Malonyl-[acyl-carrier protein] <=> 3-Oxodecanoyl-[acp] + CO2 + Acyl-carrier protein (R04960, EC 2.3.1.179). Catalysed by 3-oxoacyl-[acyl-carrier-protein] synthase II: SPAP_0440.
14. 3-Oxodecanoyl-[acp] => (3R)-3-Hydroxydecanoyl-[acyl-carrier protein]. (3R)-3-Hydroxydecanoyl-[acyl-carrier protein] + NADP+ <=> 3-Oxodecanoyl-[acp] + NADPH (R04534, EC 1.1.1.100). Catalysed by 3-oxoacyl-[acyl-carrier protein] reductase: SPAP_0439, SPAP_0769.
15. (3R)-3-Hydroxydecanoyl-[acyl-carrier protein] => trans-Dec-2-enoyl-[acp]. (3R)-3-Hydroxydecanoyl-[acyl-carrier protein] <=> trans-Dec-2-enoyl-[acp] + H2O (R04535, EC 4.2.1.59). Catalysed by 3-hydroxyacyl-[acyl-carrier-protein] dehydratase: SPAP_0442.
16. trans-Dec-2-enoyl-[acp] => Decanoyl-[acp]. Decanoyl-[acp] + NAD+ <=> trans-Dec-2-enoyl-[acp] + NADH + H+ (R04961, EC 1.3.1.9). Catalysed by enoyl-[acyl-carrier protein] reductase II: SPAP_0437.
17. Decanoyl-[acp] + Malonyl-[acyl-carrier protein] => 3-Oxododecanoyl-[acp]. Decanoyl-[acp] + Malonyl-[acyl-carrier protein] <=> 3-Oxododecanoyl-[acp] + CO2 + Acyl-carrier protein (R04963, EC 2.3.1.179). Catalysed by 3-oxoacyl-[acyl-carrier-protein] synthase II: SPAP_0440.
18. 3-Oxododecanoyl-[acp] => (3R)-3-Hydroxydodecanoyl-[acyl-carrier protein]. (3R)-3-Hydroxydodecanoyl-[acyl-carrier protein] + NADP+ <=> 3-Oxododecanoyl-[acp] + NADPH + H+ (R04964, EC 1.1.1.100). Catalysed by 3-oxoacyl-[acyl-carrier protein] reductase: SPAP_0439, SPAP_0769.
19. (3R)-3-Hydroxydodecanoyl-[acyl-carrier protein] => trans-Dodec-2-enoyl-[acp]. (3R)-3-Hydroxydodecanoyl-[acyl-carrier protein] <=> trans-Dodec-2-enoyl-[acp] + H2O (R04965, EC 4.2.1.59). Catalysed by 3-hydroxyacyl-[acyl-carrier-protein] dehydratase: SPAP_0442.
20. trans-Dodec-2-enoyl-[acp] => Dodecanoyl-[acyl-carrier protein]. Dodecanoyl-[acyl-carrier protein] + NAD+ <=> trans-Dodec-2-enoyl-[acp] + NADH + H+ (R04724, EC 1.3.1.9). Catalysed by enoyl-[acyl-carrier protein] reductase II: SPAP_0437.
21. Dodecanoyl-[acyl-carrier protein] + Malonyl-[acyl-carrier protein] => 3-Oxotetradecanoyl-[acp]. Dodecanoyl-[acyl-carrier protein] + Malonyl-[acyl-carrier protein] <=> 3-Oxotetradecanoyl-[acp] + CO2 + Acyl-carrier protein (R04726, EC 2.3.1.179). Catalysed by 3-oxoacyl-[acyl-carrier-protein] synthase II: SPAP_0440.
22. 3-Oxotetradecanoyl-[acp] => (3R)-3-Hydroxytetradecanoyl-[acyl-carrier protein]. (3R)-3-Hydroxytetradecanoyl-[acyl-carrier protein] + NADP+ <=> 3-Oxotetradecanoyl-[acp] + NADPH + H+ (R04566, EC 1.1.1.100). Catalysed by 3-oxoacyl-[acyl-carrier protein] reductase: SPAP_0439, SPAP_0769.
23. (3R)-3-Hydroxytetradecanoyl-[acyl-carrier protein] => trans-Tetradec-2-enoyl-[acp]. (3R)-3-Hydroxytetradecanoyl-[acyl-carrier protein] <=> trans-Tetradec-2-enoyl-[acp] + H2O (R04568, EC 4.2.1.59). Catalysed by 3-hydroxyacyl-[acyl-carrier-protein] dehydratase: SPAP_0442.
24. trans-Tetradec-2-enoyl-[acp] => Tetradecanoyl-[acp]. Tetradecanoyl-[acp] + NAD+ <=> trans-Tetradec-2-enoyl-[acp] + NADH + H+ (R04966, EC 1.3.1.9). Catalysed by enoyl-[acyl-carrier protein] reductase II: SPAP_0437.
25. Tetradecanoyl-[acp] + Malonyl-[acyl-carrier protein] => 3-Oxohexadecanoyl-[acp]. Tetradecanoyl-[acp] + Malonyl-[acyl-carrier protein] <=> 3-Oxohexadecanoyl-[acp] + CO2 + Acyl-carrier protein (R04968, EC 2.3.1.179). Catalysed by 3-oxoacyl-[acyl-carrier-protein] synthase II: SPAP_0440.
26. 3-Oxohexadecanoyl-[acp] => (3R)-3-Hydroxypalmitoyl-[acyl-carrier protein]. (3R)-3-Hydroxypalmitoyl-[acyl-carrier protein] + NADP+ <=> 3-Oxohexadecanoyl-[acp] + NADPH + H+ (R04543, EC 1.1.1.100). Catalysed by 3-oxoacyl-[acyl-carrier protein] reductase: SPAP_0439, SPAP_0769.
27. (3R)-3-Hydroxypalmitoyl-[acyl-carrier protein] => trans-Hexadec-2-enoyl-[acp]. (3R)-3-Hydroxypalmitoyl-[acyl-carrier protein] <=> trans-Hexadec-2-enoyl-[acp] + H2O (R04544, EC 4.2.1.59). Catalysed by 3-hydroxyacyl-[acyl-carrier-protein] dehydratase: SPAP_0442.
28. trans-Hexadec-2-enoyl-[acp] => Hexadecanoyl-[acp]. Hexadecanoyl-[acp] + NAD+ <=> trans-Hexadec-2-enoyl-[acp] + NADH + H+ (R04969, EC 1.3.1.9). Catalysed by enoyl-[acyl-carrier protein] reductase II: SPAP_0437.

Fatty acid biosynthesis, initiation (module M00082, complete in this genome):
1. Acetyl-CoA => Malonyl-CoA. ATP + Acetyl-CoA + HCO3- <=> ADP + Orthophosphate + Malonyl-CoA (R00742, EC 6.4.1.2). Catalysed by acetyl-CoA carboxylase, biotin carboxylase subunit: SPAP_0443; acetyl-CoA carboxylase carboxyl transferase subunit alpha: SPAP_0445; acetyl-CoA carboxylase carboxyl transferase subunit beta: SPAP_0444; acetyl-CoA carboxylase biotin carboxyl carrier protein: SPAP_0441.
2. Malonyl-CoA => Malonyl-[acyl-carrier protein]. Malonyl-CoA + Acyl-carrier protein <=> CoA + Malonyl-[acyl-carrier protein] (R01626, EC 2.3.1.39). Catalysed by [acyl-carrier-protein] S-malonyltransferase: SPAP_0438.
3. From the substrate of step 1: Acetyl-CoA => Acetyl-[acyl-carrier protein]. Reaction R01624. No gene is listed for this step.
4. Acetyl-[acyl-carrier protein] + Malonyl-[acyl-carrier protein] => Acetoacetyl-[acp]. Reaction R04355 (SPAP_0440), as in step 1 of module M00083.
* Alternative to steps 3-4: Acetyl-CoA + Malonyl-[acyl-carrier protein] => Acetoacetyl-[acp]. Acetyl-CoA + Malonyl-[acyl-carrier protein] <=> Acetoacetyl-[acp] + CoA + CO2 (R10707, EC 2.3.1.180). Catalysed by 3-oxoacyl-[acyl-carrier-protein] synthase III: SPAP_0435.

Further reactions:
* Hexadecanoyl-[acp] => 3-Oxostearoyl-[acp]. Hexadecanoyl-[acp] + Malonyl-[acyl-carrier protein] <=> 3-Oxostearoyl-[acp] + Acyl-carrier protein + CO2 (R07762, EC 2.3.1.179). Catalysed by 3-oxoacyl-[acyl-carrier-protein] synthase II: SPAP_0440.
* 3-Oxostearoyl-[acp] => (3R)-3-Hydroxyoctadecanoyl-[acyl-carrier protein]. 3-Oxostearoyl-[acp] + NADPH + H+ <=> (3R)-3-Hydroxyoctadecanoyl-[acyl-carrier protein] + NADP+ (R07763, EC 1.1.1.100). Catalysed by 3-oxoacyl-[acyl-carrier protein] reductase: SPAP_0439, SPAP_0769.
* (3R)-3-Hydroxyoctadecanoyl-[acyl-carrier protein] => (2E)-Octadecenoyl-[acp]. (3R)-3-Hydroxyoctadecanoyl-[acyl-carrier protein] <=> (2E)-Octadecenoyl-[acp] + H2O (R07764, EC 2.3.1.-, 4.2.1.-). Catalysed by 3-hydroxyacyl-[acyl-carrier-protein] dehydratase: SPAP_0442.
* (2E)-Octadecenoyl-[acp] => Octadecanoyl-[acyl-carrier protein]. (2E)-Octadecenoyl-[acp] + NADH + H+ <=> Octadecanoyl-[acyl-carrier protein] + NAD+ (R07765, EC 1.3.1.9). Catalysed by enoyl-[acyl-carrier protein] reductase II: SPAP_0437.

Modules complete in this genome:
* Fatty acid biosynthesis, initiation (M00082)
* Fatty acid biosynthesis, elongation (M00083)
